Path2Models BMID000000142437: Purine metabolism
Organism: Chlamydia trachomatis serovar G (strain G/11222)
48 reactions and 38 genes.
The model assigns no subsystems; reactions are grouped by the KEGG pathway of their KEGG reaction, so a group may be only a fragment of its pathway. Arrows are two-way because the pipeline did not curate directions.

1. ATP:pyruvate 2-O-phosphotransferase (MNXR4545_i), EC 2.7.1.40
   pyruvate + ATP <=> H(+) + ADP + phosphoenolpyruvate  (intracellular)
   Genes: G11222_01710 or G11222_02640 or MetaCyc_GJU4_351_MONOMER

2. GTP:pyruvate 2-O-phosphotransferase (MNXR59149_i), EC 2.7.1.40
   H(+) + pyruvate + GTP <=> H(+) + GDP(2-) + phosphoenolpyruvate  (intracellular)
   Genes: G11222_01710 or G11222_02640

3. 2'-Deoxyguanosine 5'-diphosphate:oxidized-thioredoxin 2'-oxidoreductase (MNXR55888_i), EC 1.17.4.1
   thioredoxin + GDP(2-) <=> thioredoxin disulfide + H2O + dGDP  (intracellular)
   Genes: G11222_04425 or G11222_04430 or MetaCyc_GJU4_880_MONOMER or MetaCyc_GJU4_881_MONOMER

4. ATP:dGMP phosphotransferase (MNXR55214_i), EC 2.7.4.12, 2.7.4.8
   dGDP + ADP <=> ATP + dGMP(2-)  (intracellular)
   Genes: G11222_00160

5. 2'-Deoxyguanosine 5'-monophosphate phosphohydrolase (MNXR3881_i), EC 3.1.3.2, 3.1.3.31, 3.1.3.5, 3.1.3.6, 3.6.1.11
   H2O + dGMP(2-) <=> 2'-deoxyguanosine + phosphate  (intracellular)
   Genes: G11222_01115

6. ATP:deoxyguanosine 5'-phosphotransferase (MNXR1527_i), EC 2.7.1.113, 2.7.1.74
   H(+) + dGMP(2-) + ADP <=> ATP + 2'-deoxyguanosine  (intracellular)
   Genes: G11222_01115

7. 2'-Deoxyguanosine 5'-triphosphate diphosphohydrolase (MNXR3894_i), EC 3.5.4.25, 3.6.1.-, 3.6.1.19, 3.6.1.23, 3.6.1.55, 3.6.1.56
   H2O + dGTP(3-) <=> H(+) + diphosphate(3-) + dGMP(2-)  (intracellular)
   Genes: G11222_03200

8. ATP:polynucleotide adenylyltransferase (MNXR59150_i), EC 2.7.7.19, 2.7.7.48, 2.7.7.6
   ATP + A 3'-phosphopolynucleotide <=> diphosphate(3-) + A 3'-phosphopolynucleotide  (intracellular)
   Genes: G11222_01605 or G11222_01610 or G11222_02675

9. polyribonucleotide:phosphate adenylyltransferase (MNXR59152_i), EC 2.7.7.8
   A 3'-phosphopolynucleotide + phosphate <=> A 3'-phosphopolynucleotide + ADP  (intracellular)
   Genes: G11222_04510

10. polyribonucleotide:phosphate guanylyltransferase (MNXR59154_i), EC 2.7.7.8
   A 3'-phosphopolynucleotide + phosphate <=> GDP(2-) + A 3'-phosphopolynucleotide  (intracellular)
   Genes: G11222_04510

11. GTP:RNA guanylyltransferase (DNA-directed) (MNXR59156_i), EC 2.7.7.48, 2.7.7.6
   A 3'-phosphopolynucleotide + GTP <=> diphosphate(3-) + A 3'-phosphopolynucleotide  (intracellular)
   Genes: G11222_01605 or G11222_01610 or G11222_02675

12. Deoxyadenosine 5'-triphosphate:DNA deoxynucleotidyltransferase (DNA-directed) (MNXR14582_i), EC 2.7.7.7
   diphosphate(3-) + DNA <=> dATP + DNA  (intracellular)
   Genes: G11222_00250 or G11222_00395 or G11222_00960 or G11222_01340 or G11222_01720 or G11222_02595 or G11222_02820 or G11222_02865

13. ATP:dADP phosphotransferase (MNXR55765_i), EC 2.7.4.6
   ATP + dADP <=> dATP + ADP  (intracellular)
   Genes: G11222_02640 or G11222_01710 or MetaCyc_GJU4_531_MONOMER

14. dATP:pyruvate 2-O-phosphotransferase (MNXR59224_i), EC 2.7.1.40
   pyruvate + dATP <=> H(+) + dADP + phosphoenolpyruvate  (intracellular)
   Genes: G11222_01710 or G11222_02640

15. 2'-Deoxyadenosine 5'-diphosphate:oxidized-thioredoxin 2'-oxidoreductase (MNXR55886_i), EC 1.17.4.1
   thioredoxin + ADP <=> thioredoxin disulfide + H2O + dADP  (intracellular)
   Genes: G11222_04425 or G11222_04430 or MetaCyc_GJU4_880_MONOMER or MetaCyc_GJU4_881_MONOMER

16. ATP:dAMP phosphotransferase (MNXR55198_i), EC 2.7.4.11, 2.7.4.3
   dADP + ADP <=> ATP + dAMP  (intracellular)
   Genes: G11222_00665

17. 2'-Deoxyadenosine 5'-monophosphate phosphohydrolase (MNXR3879_i), EC 3.1.3.5
   H2O + dAMP <=> 2'-deoxyadenosine + phosphate  (intracellular)
   Genes: G11222_01115

18. ATP:deoxyadenosine 5'-phosphotransferase (MNXR1405_i), EC 2.7.1.74, 2.7.1.76
   H(+) + dAMP + ADP <=> ATP + 2'-deoxyadenosine  (intracellular)
   Genes: G11222_01115

19. dGTP:pyruvate 2-O-phosphotransferase (MNXR59293_i), EC 2.7.1.40
   pyruvate + dGTP(3-) <=> H(+) + dGDP + phosphoenolpyruvate  (intracellular)
   Genes: G11222_01710 or G11222_02640

20. ATP:dGDP phosphotransferase (MNXR55762_i), EC 2.7.4.6
   H(+) + ATP + dGDP <=> dGTP(3-) + ADP  (intracellular)
   Genes: G11222_02640 or G11222_01710 or MetaCyc_GJU4_531_MONOMER

21. Deoxyguanosine 5'-triphosphate:DNA deoxynucleotidyltransferase (DNA-directed) (MNXR14583_i), EC 2.7.7.7
   diphosphate(3-) + DNA <=> dGTP(3-) + DNA  (intracellular)
   Genes: G11222_00250 or G11222_00395 or G11222_00960 or G11222_01340 or G11222_01720 or G11222_02595 or G11222_02820 or G11222_02865

22. Inosine 5'-triphosphate pyrophosphohydrolase (MNXR3904_i), EC 3.6.1.-, 3.6.1.19, 3.6.1.8
   H2O + ITP(3-) <=> H(+) + diphosphate(3-) + IMP(2-)  (intracellular)
   Genes: G11222_03200

23. Inosine 5'-monophosphate phosphohydrolase (MNXR3873_i), EC 3.1.3.1, 3.1.3.31, 3.1.3.5
   inosine + phosphate <=> IMP(2-) + H2O  (intracellular)
   Genes: G11222_01115 or MetaCyc_GJU4_229_MONOMER

24. IMP:NAD+ oxidoreductase (MNXR3100_i), EC 1.1.1.205
   H(+) + NADH(2-) + 5'-xanthylate(2-) <=> IMP(2-) + H2O + NAD(+)  (intracellular)

25. IMP:L-aspartate ligase (GDP-forming) (MNXR54990_i), EC 6.3.4.4
   H(+) + IMP(2-) + L-aspartate(1-) + GTP <=> 2 H(+) + GDP(2-) + N(6)-(1,2-dicarboxylatoethyl)-AMP(4-) + phosphate  (intracellular)

26. N6-(1,2-dicarboxyethyl)AMP AMP-lyase (fumarate-forming) (MNXR514_i), EC 4.3.2.2
   AMP + fumarate(2-) <=> N(6)-(1,2-dicarboxylatoethyl)-AMP(4-)  (intracellular)

27. ATP:GMP phosphotransferase (MNXR55568_i), EC 2.7.4.8
   H(+) + GMP(3-) + ATP <=> GDP(2-) + ADP  (intracellular)
   Genes: G11222_00160 or MetaCyc_GJU4_31_MONOMER

28. ATP:GDP phosphotransferase (MNXR55757_i), EC 2.7.4.6, 2.7.4.8
   H(+) + GTP + ADP <=> ATP + GDP(2-)  (intracellular)
   Genes: G11222_02640 or G11222_01710 or MetaCyc_GJU4_531_MONOMER

29. GTP diphosphohydrolase (diphosphate-forming) (MNXR3897_i), EC 3.5.4.25, 3.6.1.19, 3.6.1.55, 3.6.1.8, 3.6.1.9
   H2O + GTP <=> H(+) + diphosphate(3-) + GMP(3-)  (intracellular)
   Genes: G11222_03200

30. Guanosine 5'-monophosphate phosphohydrolase (MNXR3882_i), EC 3.1.3.1, 3.1.3.2, 3.1.3.25, 3.1.3.31, 3.1.3.5, 3.1.3.6, 3.6.1.11
   guanosine + phosphate <=> GMP(3-) + H2O  (intracellular)
   Genes: G11222_01115 or MetaCyc_GJU4_229_MONOMER

31. GMP:diphosphate 5-phospho-alpha-D-ribosyltransferase (MNXR55611_i), EC 2.4.2.22, 2.4.2.7, 2.4.2.8
   guanine + 5-phosphoribosyl diphosphate <=> diphosphate(3-) + GMP(3-)  (intracellular)

32. Xanthosine-5'-phosphate:L-glutamine amido-ligase (AMP-forming) (MNXR32727_i), EC 6.3.4.1, 6.3.5.2
   H2O + 5'-xanthylate(2-) + ATP + L-glutamine zwitterion <=> 2 H(+) + diphosphate(3-) + GMP(3-) + AMP + L-glutamate  (intracellular)

33. Xanthosine-5'-phosphate:ammonia ligase (AMP-forming) (MNXR2788_i), EC 6.3.4.1, 6.3.5.2
   2 H(+) + diphosphate(3-) + GMP(3-) + AMP <=> NH4(+) + 5'-xanthylate(2-) + ATP  (intracellular)

34. Xanthosine 5'-phosphate phosphohydrolase (MNXR3872_i), EC 3.1.3.5
   H2O + 5'-xanthylate(2-) <=> xanthosine + phosphate  (intracellular)
   Genes: G11222_01115 or MetaCyc_GJU4_229_MONOMER

35. XTP pyrophosphohydrolase (MNXR3896_i), EC 3.6.1.-, 3.6.1.19
   H(+) + diphosphate(3-) + 5'-xanthylate(2-) <=> XTP(3-) + H2O  (intracellular)
   Genes: G11222_03200

36. 2'-Deoxyinosine-5'-triphosphate pyrophosphohydrolase (MNXR55792_i), EC 3.6.1.-, 3.6.1.19
   dITP + H2O <=> H(+) + diphosphate(3-) + dIMP  (intracellular)
   Genes: G11222_03200

37. AMP:diphosphate phospho-D-ribosyltransferase (MNXR54984_i), EC 2.4.2.7, 2.4.2.8
   adenine + 5-phosphoribosyl diphosphate <=> diphosphate(3-) + AMP  (intracellular)

38. ATP:ADP phosphatransferase (MNXR883_i), EC 2.4.2.12, 2.7.4.6, 3.6.4.10
   ATP + ADP <=> ATP + ADP  (intracellular)
   Genes: G11222_02640 or G11222_01710

39. ATP:AMP phosphotransferase (MNXR479_i), EC 2.7.4.3
   AMP + ATP <=> 2 ADP  (intracellular)
   Genes: G11222_00665 or MetaCyc_GJU4_132_MONOMER

40. ATP:IDP phosphotransferase (MNXR55766_i), EC 2.7.4.6
   H(+) + ATP + IDP <=> ITP(3-) + ADP  (intracellular)
   Genes: G11222_02640

41. ATP:dIDP phosphotransferase (MNXR55758_i), EC 2.7.4.6
   dIDP + ATP <=> dITP + ADP  (intracellular)
   Genes: G11222_02640

42. ATP phosphohydrolase (MNXR892_i), EC 3.6.3.6
   H2O + ATP <=> H(+) + ADP + phosphate  (intracellular)
   Genes: G11222_01555 or G11222_01560 or G11222_01565 or G11222_01570 or G11222_01575 or G11222_01585 or MetaCyc_GJU4_935_MONOMER or MetaCyc_GJU4_641_MONOMER

43. ATP:adenylylsulfate 3'-phosphotransferase (MNXR513_i), EC 2.7.1.25
   H(+) + 3'-phosphoadenosine-5'-phosphosulfate + ADP <=> adenosine 5'-phosphosulfate + ATP  (intracellular)
   Genes: G11222_04125

44. ATP:adenosine 5'-phosphotransferase (MNXR486_i), EC 2.7.1.20, 2.7.1.74
   H(+) + AMP + ADP <=> adenosine + ATP  (intracellular)
   Genes: G11222_01115

45. Adenosine 5'-monophosphate phosphohydrolase (MNXR3880_i), EC 3.1.3.1, 3.1.3.2, 3.1.3.31, 3.1.3.5, 3.1.3.6, 3.6.1.11, 3.6.1.5, 3.6.1.9
   adenosine + phosphate <=> AMP + H2O  (intracellular)
   Genes: G11222_01115 or MetaCyc_GJU4_229_MONOMER

46. Adenosine:phosphate alpha-D-ribosyltransferase (MNXR4522_i), EC 2.4.2.1, 2.4.2.28
   adenosine + phosphate <=> adenine + alpha-D-ribose 1-phosphate(2-)  (intracellular)

47. AMP phosphoribohydrolase (MNXR55044_i), EC 3.2.2.4
   adenine + D-ribose 5-phosphate <=> AMP + H2O  (intracellular)
   Genes: G11222_04000 or MetaCyc_GJU4_799_MONOMER

48. guanosine:phosphate alpha-D-ribosyltransferase (MNXR4524_i), EC 2.4.2.1, 2.4.2.15
   guanine + alpha-D-ribose 1-phosphate(2-) <=> guanosine + phosphate  (intracellular)